Lactobacillus rhamnosus strain 979_LRHA (Tjmoutinho/Lactobacillus): One carbon pool by folate
Organism: Lacticaseibacillus rhamnosus
11 reactions and 7 genes.
The model file names no subsystems; reactions are grouped by the subsystem or pathway that their identifiers have in BiGG, VMH, KEGG or MetaCyc, so a group may be only a fragment of its pathway.

- NADP + 5-Methyltetrahydrofolate <=> NADPH + H+ + 5-10-Methylenetetrahydrofolate in the cytosol. 5-methyltetrahydrofolate:NADP+ oxidoreductase (EC 1.5.1.20), encoded by 47715__SBML_DOTsSBML_DOT__peg_._2396.
- NADP + 5-10-Methylenetetrahydrofolate <=> NADPH + 5-10-Methenyltetrahydrofolate in the cytosol. 5,10-methylenetetrahydrofolate:NADP+ oxidoreductase (EC 1.5.1.5), encoded by 47715__SBML_DOTsSBML_DOT__peg_._1767 and 47715__SBML_DOTsSBML_DOT__peg_._1767.
- H2O + 5-10-Methenyltetrahydrofolate <=> H+ + 10-Formyltetrahydrofolate in the cytosol. 5,10-Methenyltetrahydrofolate 5-hydrolase(decyclizing) (EC 3.5.4.9), encoded by 47715__SBML_DOTsSBML_DOT__peg_._1510 or (47715__SBML_DOTsSBML_DOT__peg_._1767 and 47715__SBML_DOTsSBML_DOT__peg_._1767).
- ATP + Formate + Tetrahydrofolate <=> ADP + Phosphate + 10-Formyltetrahydrofolate in the cytosol. Formate:tetrahydrofolate ligase (ADP-forming) (EC 6.3.4.3), encoded by 47715__SBML_DOTsSBML_DOT__peg_._1510.
- 2 H+ + Tetrahydrofolate + N-Formyl-GAR <=> H2O + 5-10-Methenyltetrahydrofolate + GAR in the cytosol. rxn03005 (EC 2.1.2.2), encoded by 47715__SBML_DOTsSBML_DOT__peg_._2297.
- H2O + 5-10-Methenyltetrahydrofolate <=> H+ + 5-Formyltetrahydrofolate in the cytosol. S-Aminomethyldihydrolipoylprotein:(6S)-tetrahydrofolate aminomethyltransferase (ammonia-forming) (EC 2.1.2.10), encoded by 47715__SBML_DOTsSBML_DOT__peg_._2297.
- L-Glutamate + 5-Formyltetrahydrofolate <=> H+ + Tetrahydrofolate + N-Formyl-L-glutamate in the cytosol. 5-Formyltetrahydrofolate:L-glutamate N-formiminotransferase (EC 2.1.2.5), encoded by 47715__SBML_DOTsSBML_DOT__peg_._1780.
- NADP + Tetrahydrofolate <=> NADPH + H+ + Dihydrofolate in the cytosol. 5,6,7,8-Tetrahydrofolate:NADP+ oxidoreductase (EC 1.5.1.3), encoded by 47715__SBML_DOTsSBML_DOT__peg_._899.
- NADP + Dihydrofolate <=> NADPH + H+ + Folate in the cytosol. Dihydrofolate:NADP+ oxidoreductase (EC 1.5.1.3), encoded by 47715__SBML_DOTsSBML_DOT__peg_._899.
- ATP + 5-Formyltetrahydrofolate => ADP + Phosphate + 5-10-Methenyltetrahydrofolate in the cytosol. 5-Formyltetrahydrofolate cyclo-ligase (ADP-forming) (EC 6.3.3.2), encoded by 47715__SBML_DOTsSBML_DOT__peg_._2269.
- NAD + 5-Methyltetrahydrofolate <=> NADH + H+ + 5-10-Methylenetetrahydrofolate in the cytosol. 5-methyltetrahydrofolate:NAD+ oxidoreductase (EC 1.5.1.20), encoded by 47715__SBML_DOTsSBML_DOT__peg_._2396.

Genes: 47715__SBML_DOTsSBML_DOT__peg_._2396, 47715__SBML_DOTsSBML_DOT__peg_._1767, 47715__SBML_DOTsSBML_DOT__peg_._1780, 47715__SBML_DOTsSBML_DOT__peg_._1510, 47715__SBML_DOTsSBML_DOT__peg_._2269, 47715__SBML_DOTsSBML_DOT__peg_._2297, 47715__SBML_DOTsSBML_DOT__peg_._899